One subsystem of filtered-Reactions.tbl (DriesClose/Validation-PaRMMoSaHN), a genome-scale metabolic model of an organism or community that the file does not name: 3 reactions and 1 gene.

reaction | equation | compartment | EC | gene rule | PMID
rxn04674 | S-Adenosyl-L-methionine + Demethylphylloquinone → H+ + S-Adenosyl-homocysteine + Vitamin K1 | cytosol | 2.1.1.163 | KDHFCO_03975 | -
S-adenosylmethione:2-demthylmenaquinole methyltransferase (menaquinone 8) | S-Adenosyl-L-methionine + 2-Demethylmenaquinol 8 → H+ + S-Adenosyl-homocysteine + Menaquinol 8 | cytosol | 2.1.1.163 | KDHFCO_03975 | -
RXN-9220 | S-Adenosyl-L-methionine + 2-[(2E,6E,10E,14E,18E)-3,7,11,15,19,23-hexamethyltetracosa-2,6,10,14,18,22-hexaen-1-yl]naphthalene-1,4-diol → H+ + S-Adenosyl-homocysteine + Menaquinol6 | cytosol | 2.1.1.163 | KDHFCO_03975 | -

Subsystem: menaquinol-12 biosynthesis